Cell Envelope Biosynthesis in an organism or community that the file does not name
Subsystem of SRR9205695.asm1 (Gibbons-Lab/2021_microbiome_course_data), a genome-scale metabolic model of an organism or community that the file does not name. It holds 45 reactions and 28 genes.
The model file names no subsystems; reactions are grouped by the subsystem or pathway that their identifiers have in BiGG, VMH, KEGG or MetaCyc, so a group may be only a fragment of its pathway.

1. 3-hydroxyacyl-[acyl-carrier-protein] dehydratase (n-C8:0) (3HAD80), EC 2.3.1.-, 2.3.1.85, 2.3.1.86, 4.2.1.58, 4.2.1.59, 4.2.1.61
   (R)-3-Hydroxyoctanoyl-[acyl-carrier protein] → H2O + Trans-Oct-2-enoyl-[acyl-carrier protein]  (cytosol)
   Genes: k141_33_10

2. Enoyl-[acyl-carrier-protein] reductase (NADH) (n-C8:0) (EAR80x), EC 2.3.1.-
   H+ + NADH + Trans-Oct-2-enoyl-[acyl-carrier protein] → NAD+ + Octanoyl-ACP (n-C8:0ACP)  (cytosol)
   Genes: k141_28_20

3. Fatty-acyl-ACP hydrolase (FA80ACPHi), EC 3.1.2.21
   H2O + Octanoyl-ACP (n-C8:0ACP) → Acyl carrier protein + H+ + Octanoate (n-C8:0)  (cytosol)

4. Acyl-[acyl-carrier-protein] synthetase  (n-C14:1) (AACPS2), EC 6.2.1.20
   Acyl carrier protein + ATP + Tetradecenoate (n-C14:1) → AMP + Diphosphate + Cis-tetradec-7-enoyl-[acyl-carrier protein] (n-C14:1)  (cytosol)
   Genes: k141_15_9 or k141_35_32

5. Acyl-[acyl-carrier-protein] synthetase  (n-C16:1) (AACPS4)
   Acyl carrier protein + ATP + Hexadecenoate (n-C16:1) → AMP + Cis-hexadec-9-enoyl-[acyl-carrier protein] (n-C16:1) + Diphosphate  (cytosol)
   Genes: k141_15_9 or k141_35_32

6. Acyl-[acyl-carrier-protein] synthetase  (n-C12:0) (AACPS7), EC 6.2.1.
   Acyl carrier protein + ATP + Dodecanoate (n-C12:0) → AMP + Dodecanoyl-ACP (n-C12:0ACP) + Diphosphate  (cytosol)
   Genes: k141_15_9 or k141_35_32

7. Acyl-[acyl-carrier-protein] synthetase  (n-C8:0) (AACPS9), EC 6.2.1.
   Acyl carrier protein + ATP + Octanoate (n-C8:0) → AMP + Octanoyl-ACP (n-C8:0ACP) + Diphosphate  (cytosol)
   Genes: k141_15_9 or k141_35_32

8. D-alanine-D-alanine ligase (reversible) (ALAALAr), EC 6.3.2.4
   2 D-Alanine + ATP ⇌ ADP + D-Alanyl-D-alanine + H+ + Phosphate  (cytosol)
   Genes: k141_37_163 or k141_62_154

9. UDP-N-acetylmuramoyl-L-alanyl-D-glutamyl-meso-2,6-diaminopimeloyl-D-alanyl-D-alanine synthetase (UGMDDS), EC 6.3.2.10
   D-Alanyl-D-alanine + ATP + UDP-N-acetylmuramoyl-L-alanyl-D-gamma-glutamyl-meso-2,6-diaminopimelate → ADP + H+ + Phosphate + UDP-N-acetylmuramoyl-L-alanyl-D-glutamyl-meso-2,6-diaminopimeloyl-D-alanyl-D-alanine  (cytosol)
   Genes: k141_9_16

10. Phospho-N-acetylmuramoyl-pentapeptide-transferase (meso-2,6-diaminopimelate) (PAPPT3), EC 2.7.8.13
   Undecaprenyl phosphate + UDP-N-acetylmuramoyl-L-alanyl-D-glutamyl-meso-2,6-diaminopimeloyl-D-alanyl-D-alanine → Undecaprenyl-diphospho-N-acetylmuramoyl-L-alanyl-D-glutamyl-meso-2,6-diaminopimeloyl-D-alanyl-D-alanine + UMP  (cytosol)
   Genes: k141_44_131

11. UDP-N-acetylglucosamine-N-acetylmuramyl-(pentapeptide)pyrophosphoryl-undecaprenol N-acetylglucosamine transferase (UAGPT3), EC 2.4.1.227
   UDP-N-acetyl-D-glucosamine + Undecaprenyl-diphospho-N-acetylmuramoyl-L-alanyl-D-glutamyl-meso-2,6-diaminopimeloyl-D-alanyl-D-alanine → H+ + Undecaprenyl-diphospho-N-acetylmuramoyl-(N-acetylglucosamine)-L-ala-D-glu-meso-2,6-diaminopimeloyl-D-ala-D-ala + UDP  (cytosol)
   Genes: k141_62_214

12. Fatty-acid-CoA ligase (decanoate transport via vectoral Co-A coupling) (FACOAL100t2pp)
   ATP [cytosol] + CoA [cytosol] + Decanoate (n-C10:0) [periplasm] + H+ [periplasm] → AMP [cytosol] + Decanoyl-CoA (n-C10:0CoA) [cytosol] + H+ [cytosol] + Diphosphate [cytosol]
   Genes: k141_35_32 or k141_37_73 or k141_4_173 or k141_50_28

13. Fatty-acid-CoA thioesterase (decanoate) (FACOAE100), EC 3.1.2.2
   Decanoyl-CoA (n-C10:0CoA) + H2O → CoA + Decanoate (n-C10:0) + H+  (cytosol)

14. Fatty-acid-CoA ligase (dodecanoate transport via vectoral Co-A coupling) (FACOAL120t2pp)
   ATP [cytosol] + CoA [cytosol] + Dodecanoate (n-C12:0) [periplasm] + H+ [periplasm] → AMP [cytosol] + Dodecanoyl-CoA (n-C12:0CoA) [cytosol] + H+ [cytosol] + Diphosphate [cytosol]
   Genes: k141_35_32 or k141_37_73 or k141_4_173 or k141_50_28

15. Fatty-acid-CoA thioesterase (dodecanoate) (FACOAE120), EC 3.1.2.2
   Dodecanoyl-CoA (n-C12:0CoA) + H2O → CoA + Dodecanoate (n-C12:0) + H+  (cytosol)

16. Fatty-acid-CoA ligase (tetradecanoate transport via vectoral Co-A coupling) (FACOAL140t2pp)
   ATP [cytosol] + CoA [cytosol] + H+ [periplasm] + Tetradecanoate (n-C14:0) [periplasm] → AMP [cytosol] + H+ [cytosol] + Diphosphate [cytosol] + Tetradecanoyl-CoA (n-C14:0CoA) [cytosol]
   Genes: k141_35_32 or k141_37_73 or k141_4_173 or k141_50_28

17. Fatty-acid-CoA thioesterase (tetradecanoate) (FACOAE140), EC 3.1.2.2
   H2O + Tetradecanoyl-CoA (n-C14:0CoA) → CoA + H+ + Tetradecanoate (n-C14:0)  (cytosol)

18. Fatty-acid-CoA ligase (tetradecenoate transport via vectoral Co-A coupling) (FACOAL141t2pp)
   ATP [cytosol] + CoA [cytosol] + H+ [periplasm] + Tetradecenoate (n-C14:1) [periplasm] → AMP [cytosol] + H+ [cytosol] + Diphosphate [cytosol] + Tetradecenoyl-CoA (n-C14:1CoA) [cytosol]
   Genes: k141_35_32 or k141_37_73 or k141_4_173 or k141_50_28

19. Fatty-acid-CoA thioesterase (tetradecenoate) (FACOAE141)
   H2O + Tetradecenoyl-CoA (n-C14:1CoA) → CoA + H+ + Tetradecenoate (n-C14:1)  (cytosol)

20. Fatty-acid-CoA ligase (hexadecanoate transport via vectoral Co-A coupling) (FACOAL160t2pp)
   ATP [cytosol] + CoA [cytosol] + H+ [periplasm] + Hexadecanoate (n-C16:0) [periplasm] → AMP [cytosol] + H+ [cytosol] + Palmitoyl-CoA (n-C16:0CoA) [cytosol] + Diphosphate [cytosol]
   Genes: k141_35_32 or k141_37_73 or k141_4_173 or k141_50_28

21. Fatty-acid-CoA thioesterase (hexadecanoate) (FACOAE160), EC 3.1.2.2, 3.1.2.22
   H2O + Palmitoyl-CoA (n-C16:0CoA) → CoA + H+ + Hexadecanoate (n-C16:0)  (cytosol)

22. Fatty-acid-CoA ligase (hexadecenoate transport via vectoral Co-A coupling) (FACOAL161t2pp)
   ATP [cytosol] + CoA [cytosol] + H+ [periplasm] + Hexadecenoate (n-C16:1) [periplasm] → AMP [cytosol] + H+ [cytosol] + Hexadecenoyl-CoA (n-C16:1CoA) [cytosol] + Diphosphate [cytosol]
   Genes: k141_35_32 or k141_37_73 or k141_4_173 or k141_50_28

23. Fatty-acid-CoA thioesterase (hexadecenoate) (FACOAE161)
   H2O + Hexadecenoyl-CoA (n-C16:1CoA) → CoA + H+ + Hexadecenoate (n-C16:1)  (cytosol)

24. Fatty-acid-CoA ligase (octadecanoate transport via vectoral Co-A coupling) (FACOAL180t2pp)
   ATP [cytosol] + CoA [cytosol] + H+ [periplasm] + Octadecanoate (n-C18:0) [periplasm] → AMP [cytosol] + H+ [cytosol] + Diphosphate [cytosol] + Stearoyl-CoA (n-C18:0CoA) [cytosol]
   Genes: k141_35_32 or k141_37_73 or k141_4_173 or k141_50_28

25. Fatty-acid-CoA thioesterase (octadecanoate) (FACOAE180), EC 3.1.2.2
   H2O + Stearoyl-CoA (n-C18:0CoA) → CoA + H+ + Octadecanoate (n-C18:0)  (cytosol)

26. Fatty-acid-CoA ligase (octadecenoate transport via vectoral Co-A coupling) (FACOAL181t2pp)
   ATP [cytosol] + CoA [cytosol] + H+ [periplasm] + Octadecenoate (n-C18:1) [periplasm] → AMP [cytosol] + H+ [cytosol] + Octadecenoyl-CoA (n-C18:1CoA) [cytosol] + Diphosphate [cytosol]
   Genes: k141_35_32 or k141_37_73 or k141_4_173 or k141_50_28

27. Fatty-acid-CoA thioesterase (octadecenoate) (FACOAE181)
   H2O + Octadecenoyl-CoA (n-C18:1CoA) → CoA + H+ + Octadecenoate (n-C18:1)  (cytosol)

28. Fatty-acid-CoA ligase (hexanoate transport via vectoral Co-A coupling) (FACOAL60t2pp)
   ATP [cytosol] + CoA [cytosol] + H+ [periplasm] + Hexanoate (n-C6:0) [periplasm] → AMP [cytosol] + H+ [cytosol] + Hexanoyl-CoA (n-C6:0CoA) [cytosol] + Diphosphate [cytosol]
   Genes: k141_35_32 or k141_37_73 or k141_4_173 or k141_50_28

29. Fatty-acid-CoA thioesterase (hexanoate) (FACOAE60)
   H2O + Hexanoyl-CoA (n-C6:0CoA) → CoA + H+ + Hexanoate (n-C6:0)  (cytosol)

30. Fatty-acid-CoA ligase (octanoate transport via vectoral Co-A coupling) (FACOAL80t2pp)
   ATP [cytosol] + CoA [cytosol] + H+ [periplasm] + Octanoate (n-C8:0) [periplasm] → AMP [cytosol] + H+ [cytosol] + Octanoyl-CoA (n-C8:0CoA) [cytosol] + Diphosphate [cytosol]
   Genes: k141_35_32 or k141_37_73 or k141_4_173 or k141_50_28

31. Glucosamine-1-phosphate N-acetyltransferase (G1PACT), EC 2.3.1.157, 2.3.1.4
   Acetyl-CoA + D-Glucosamine 1-phosphate → N-Acetyl-D-glucosamine 1-phosphate + CoA + H+  (cytosol)
   Genes: k141_27_7

32. UDP-N-acetylglucosamine diphosphorylase (UAGDP), EC 2.7.7.23
   N-Acetyl-D-glucosamine 1-phosphate + H+ + UTP → Diphosphate + UDP-N-acetyl-D-glucosamine  (cytosol)
   Genes: k141_27_7

33. UDP-N-acetylglucosamine 1-carboxyvinyltransferase (UAGCVT), EC 2.5.1.7
   Phosphoenolpyruvate + UDP-N-acetyl-D-glucosamine → Phosphate + UDP-N-acetyl-3-O-(1-carboxyvinyl)-D-glucosamine  (cytosol)
   Genes: k141_39_99

34. UDP-N-acetylenolpyruvoylglucosamine reductase (UAPGR), EC 1.3.1.98
   H+ + NADPH + UDP-N-acetyl-3-O-(1-carboxyvinyl)-D-glucosamine → NADP+ + UDP-N-acetylmuramate  (cytosol)
   Genes: k141_60_58

35. UDP-N-acetylmuramoyl-L-alanine synthetase (UAMAS), EC 6.3.2.8
   L-Alanine + ATP + UDP-N-acetylmuramate → ADP + H+ + Phosphate + UDP-N-acetylmuramoyl-L-alanine  (cytosol)
   Genes: k141_62_213

36. UDP-N-acetylmuramoyl-L-alanyl-D-glutamate synthetase (UAMAGS), EC 6.3.2.9
   ATP + D-Glutamate + UDP-N-acetylmuramoyl-L-alanine → ADP + H+ + Phosphate + UDP-N-acetylmuramoyl-L-alanyl-D-glutamate  (cytosol)
   Genes: k141_44_130

37. UDP-N-acetylmuramoyl-L-alanyl-D-glutamyl-meso-2,6-diaminopimelate synthetase (UAAGDS), EC 6.3.2.13
   Meso-2,6-Diaminoheptanedioate + ATP + UDP-N-acetylmuramoyl-L-alanyl-D-glutamate → ADP + H+ + Phosphate + UDP-N-acetylmuramoyl-L-alanyl-D-gamma-glutamyl-meso-2,6-diaminopimelate  (cytosol)
   Genes: k141_44_132

38. UTP-glucose-1-phosphate uridylyltransferase (irreversible) (GALUi), EC 2.7.7.64, 2.7.7.9
   D-Glucose 1-phosphate + H+ + UTP → Diphosphate + UDPglucose  (cytosol)
   Genes: k141_48_1

39. Glutamine-fructose-6-phosphate transaminase (GF6PTA), EC 2.6.1.16
   D-Fructose 6-phosphate + L-Glutamine → D-Glucosamine 6-phosphate + L-Glutamate  (cytosol)
   Genes: k141_37_18

40. Phosphoglucosamine mutase (PGAMT), EC 5.4.2.10
   D-Glucosamine 1-phosphate ⇌ D-Glucosamine 6-phosphate  (cytosol)
   Genes: k141_37_187 or k141_37_22

41. Glutamate racemase (GLUR), EC 5.1.1.3
   D-Glutamate ⇌ L-Glutamate  (cytosol)
   Genes: k141_26_96

42. Mannose-1-phosphate guanylyltransferase (GDP) (MAN1PT2), EC 2.7.7.22
   GDP + H+ + D-Mannose 1-phosphate → GDP-D-mannose + Phosphate  (cytosol)
   Genes: k141_48_1 or k141_9_14

43. Myo-inositol 1-phosphatase (MI1PP), EC 3.1.3.25
   H2O + 1D-myo-Inositol 1-phosphate → Myo-Inositol + Phosphate  (cytosol)
   Genes: k141_16_34 or k141_37_19

44. Undecaprenyl-diphosphatase (UDCPDP)
   H2O + Undecaprenyl diphosphate → H+ + Phosphate + Undecaprenyl phosphate  (cytosol)
   Genes: k141_62_199 or k141_62_94

45. Undecaprenyl-diphosphatase (periplasm) (UDCPDPex)
   H2O + Undecaprenyl diphosphate → H+ + Phosphate + Undecaprenyl phosphate  (extracellular space)
   Genes: k141_62_199